Xenobiotic tolerance in an organism or community that the file does not name
Subsystem of SRR9275277.asm1 (Gibbons-Lab/2021_microbiome_course_data), a genome-scale metabolic model of an organism or community that the file does not name. It holds 11 reactions and 3 genes.
The model file names no subsystems; reactions are grouped by the subsystem or pathway that their identifiers have in BiGG, VMH, KEGG or MetaCyc, so a group may be only a fragment of its pathway.

1. TNT nitroreductase 4 Hydroxylamino 2 6 dinitrotoluene (TNTR1)
   H+ + 2 Nicotinamide adenine dinucleotide phosphate - reduced + 2 4 6 Trinitrotoluene -> 4 Hydroxylamino 2 6 dinitrotoluene + H2O + 2 Nicotinamide adenine dinucleotide phosphate  (cytosol)
   Genes: k141_10_44

2. 2 4 6 dinitrotoluene meisenheimer dihydrideTNT derived hydroxylamines condensation (TNTHAC1)
   4 Hydroxylamino 2 6 dinitrotoluene + 2 4 6 trinitrotoluene Meisenheimer dihydride complex -> N N bis 3 5 dinitrotolyl amine + H2O + Nitrite  (cytosol)
   Genes: none (spontaneous)

3. N N bis 3 5 dinitrotolyl  amine extrusion pump (DNTAep)
   N N bis 3 5 dinitrotolyl amine [cytosol] + H+ [periplasm] -> N N bis 3 5 dinitrotolyl amine [extracellular space] + H+ [cytosol]
   Genes: k141_66_22 and k141_69_144

4. TNT nitroreductase 4 Hydroxylamino 2 6 dinitrotoluene (TNTR1x)
   H+ + 2 Nicotinamide adenine dinucleotide - reduced + 2 4 6 Trinitrotoluene -> 4 Hydroxylamino 2 6 dinitrotoluene + H2O + 2 Nicotinamide adenine dinucleotide  (cytosol)
   Genes: k141_10_44

5. TNT nitroreductase 2 Hydroxylamino 4 6 dinitrotoluene (TNTR2)
   H+ + 2 Nicotinamide adenine dinucleotide phosphate - reduced + 2 4 6 Trinitrotoluene -> 2 Hydroxylamino 4 6 dinitrotoluene + H2O + 2 Nicotinamide adenine dinucleotide phosphate  (cytosol)
   Genes: k141_10_44

6. 2 4 6 dinitrotoluene meisenheimer dihydrideTNT derived hydroxylamines condensation (TNTHAC2)
   2 Hydroxylamino 4 6 dinitrotoluene + 2 4 6 trinitrotoluene Meisenheimer dihydride complex -> N 2 methyl 3 5 dinitrophenyl 4 methyl 3 5 dinitroaniline + H2O + Nitrite  (cytosol)
   Genes: none (spontaneous)

7. N  2 methyl 3 5 dinitrophenyl  4 methyl 3 5 dinitroaniline extrusion pump (MDNTHAep)
   N 2 methyl 3 5 dinitrophenyl 4 methyl 3 5 dinitroaniline [cytosol] + H+ [periplasm] -> N 2 methyl 3 5 dinitrophenyl 4 methyl 3 5 dinitroaniline [extracellular space] + H+ [cytosol]
   Genes: k141_66_22 and k141_69_144

8. TNT nitroreductase 2 Hydroxylamino 4 6 dinitrotoluene (TNTR2x)
   H+ + 2 Nicotinamide adenine dinucleotide - reduced + 2 4 6 Trinitrotoluene -> 2 Hydroxylamino 4 6 dinitrotoluene + H2O + 2 Nicotinamide adenine dinucleotide  (cytosol)
   Genes: k141_10_44

9. TNT nitroreductase Meisenheimer monohydride complex forming (TNTR3)
   H+ + Nicotinamide adenine dinucleotide phosphate - reduced + 2 2 4 6 Trinitrotoluene -> Nicotinamide adenine dinucleotide phosphate + 2 2 4 6 Trinitrotoluene Meisenheimer monohydride complex  (cytosol)

10. TNT nitroreductase Meisenheimer dihydride complex forming (TNTR4)
   H+ + Nicotinamide adenine dinucleotide phosphate - reduced + 2 2 4 6 Trinitrotoluene Meisenheimer monohydride complex -> Nicotinamide adenine dinucleotide phosphate + 2 2 4 6 trinitrotoluene Meisenheimer dihydride complex  (cytosol)

11. 2 4 6 trinitrotoluene extrusion pump (TNTep)
   H+ [periplasm] + 2 4 6 Trinitrotoluene [cytosol] -> H+ [cytosol] + 2 4 6 Trinitrotoluene [extracellular space]
   Genes: k141_66_22 and k141_69_144